Vitamins and Cofactor Biosynthesis in an organism or community that the file does not name
Subsystem of NP_bin_35_pep (JianfengLiu1/Biohydrogen_GEMs_iMeta), a genome-scale metabolic model of an organism or community that the file does not name. It holds 3 reactions.
The model file names no subsystems; reactions are grouped by the subsystem or pathway that their identifiers have in BiGG, VMH, KEGG or MetaCyc, so a group may be only a fragment of its pathway.

- CoA + H2O → 2 H+ + Pantetheine 4'-phosphate + Adenosine 3',5'-bisphosphate in the cytosol. Acyl Carrier Protein Synthase (EC 3.6.1.-), no gene assigned.
- 5-amino-1-(5-phospho-D-ribosyl)imidazole → 5-hydroxybenzimidazole + Formate + Ammonium + Phosphate in the cytosol. 5-hydroxybenzimidazole synthase, no gene assigned.
- 5-hydroxybenzimidazole + 2 S-Adenosyl-L-methionine + NADPH → 5,6-Dimethylbenzimidazole + 2 S-Adenosyl-L-homocysteine + H2O + H+ + NADP+ in the cytosol. 5-hydroxybenzimidazole methyltransferase, no gene assigned.